Lipopolysaccharide biosynthesis in Asticcacaulis excentricus CB 48
Subsystem of KBase model GCF_000175215.2, a genome-scale metabolic model of Asticcacaulis excentricus CB 48. It holds 18 reactions and 10 genes.
The model file names no subsystems; reactions are grouped by the subsystem or pathway that their identifiers have in BiGG, VMH, KEGG or MetaCyc, so a group may be only a fragment of its pathway.

1. phosphoenolpyruvate:D-arabinose-5-phosphate C-(1-carboxyvinyl)transferase (phosphate-hydrolysing, 2-carboxy-2-oxoethyl-forming), EC 2.5.1.55, 4.1.2.16
   H2O + Phosphoenolpyruvate + D-Arabinose5-phosphate => Phosphate + 3-Deoxy-D-manno-octulosonate8-phosphate  (cytosol)
   Genes: ASTEX_RS11280

2. 3-Deoxy-D-manno-octulosonate-8-phosphate 8-phosphohydrolase, EC 3.1.3.45
   H2O + 3-Deoxy-D-manno-octulosonate8-phosphate => Phosphate + KDO  (cytosol)

3. CTP:3-deoxy-D-manno-octulosonate cytidylyltransferase, EC 2.7.7.38
   CTP + KDO => PPi + H+ + CMP-KDO  (cytosol)
   Genes: ASTEX_RS11275

4. CMP-3-deoxy-D-manno-oct-2-ulosonate:(KDO)-lipid IVA 3-deoxy-D-manno-oct-2-ulosonate transferase, EC 2.4.99.13
   CMP-KDO + KDO-lipid IV(A) <=> CMP + H+ + kdo2-lipid iva  (cytosol)
   Genes: ASTEX_RS17450

5. Endotoxin Synthesis (lauroyl transferase), EC 2.3.1.-, 2.3.1.241
   kdo2-lipid iva + Dodecanoyl-ACP => Lauroyl-KDO2-lipid IV(A) + ACP  (cytosol)
   Genes: ASTEX_RS14345

6. Endotoxin Synthesis (myristoyl transferase), EC 2.3.1.-
   Lauroyl-KDO2-lipid IV(A) + Myristoyl-ACP => kdo2-lipid a + ACP  (cytosol)

7. CMP-3-deoxy-D-manno-oct-2-ulosonate:lipid IVA 3-deoxy-D-manno-oct-2-ulosonate transferase, EC 2.4.99.12
   CMP-KDO + Lipid IV(A) <=> CMP + H+ + KDO-lipid IV(A)  (cytosol)
   Genes: ASTEX_RS17450

8. (R)-3-Hydroxytetradecanoly-[acyl-carrier-protein]:UDP-N-acetyl-glucosamine 3-O-(3-hydroxytetradecanoyl)transferase, EC 2.3.1.129
   UDP-N-acetylglucosamine + H+ + HMA => UDP-3-O-(beta-hydroxymyristoyl)-N-acetylglucosamine + ACP  (cytosol)
   Genes: ASTEX_RS14175

9. UDP-3-O-[(3R)-3-hydroxymyristoyl]-N-acetylglucosamine amidohydrolase, EC 3.5.1.108
   H2O + UDP-3-O-(beta-hydroxymyristoyl)-N-acetylglucosamine <=> Acetate + UDP-3-O-(beta-hydroxymyristoyl)-D-glucosamine  (cytosol)
   Genes: ASTEX_RS08305

10. (3R)-3-hydroxymyristoyl-[acyl-carrier protein]:UDP-3-O-[(3R)-3-hydroxymyristoyl]-alpha-D-glucosamine N-acetyltransferase, EC 2.3.1.191
   UDP-3-O-(beta-hydroxymyristoyl)-D-glucosamine + HMA => UDP-2,3-bis(3-hydroxytetradecanoyl)glucosamine + ACP  (cytosol)
   Genes: ASTEX_RS14165

11. UDP-2,3-bis(3-hydroxytetradecanoyl)glucosamine:2,3-bis-(3-hydroxytetradecanoyl)-alpha-D-glucosaminyl-1-phosphate 2,3-bis(3-hydroxytetradecanoyl)-glucosaminyltransferase, EC 2.4.1.182
   UDP-2,3-bis(3-hydroxytetradecanoyl)glucosamine + Lipid X <=> UDP + Lipid A disaccharide  (cytosol)
   Genes: ASTEX_RS14185

12. ATP:2,3,2',3'-tetrakis(3-hydroxytetradecanoyl)-D-glucosaminyl-beta-D-1,6-glucosaminyl-alpha-phosphate 4-O'-phosphotransferase, EC 2.7.1.130
   ATP + Lipid A disaccharide <=> ADP + H+ + Lipid IV(A)  (cytosol)
   Genes: ASTEX_RS17445

13. UDP-2,3-bis[(3R)-3-hydroxymyristoyl]-alpha-D-glucosamine 2,3-bis[(3R)-3-hydroxymyristoyl]-beta-D-glucosaminyl 1-phosphate phosphohydrolase, EC 3.6.1.54
   H2O + UDP-2,3-bis(3-hydroxytetradecanoyl)glucosamine => 2 H+ + UMP + Lipid X  (cytosol)

14. D-glycero-beta-D-manno-heptose-7-phosphate aldose-ketose-isomerase, EC 5.3.1.28
   Sedoheptulose7-phosphate => D-Glycero-D-manno-heptose7-phosphate  (cytosol)

15. ATP:D-glycero-beta-D-manno-heptose 7-phosphate 1-phosphotransferase, EC 2.7.1.167
   ATP + D-Glycero-D-manno-heptose7-phosphate => ADP + H+ + D-Glycero-D-manno-heptose1-7-bisphosphate  (cytosol)

16. D-glycero-beta-D-manno-heptose 1,7-bisphosphate 7-phosphohydrolase, EC 3.1.3.82
   H2O + D-Glycero-D-manno-heptose1-7-bisphosphate => Phosphate + D-Glycero-D-manno-heptose1-phosphate  (cytosol)
   Genes: ASTEX_RS11255

17. ATP:D-glycero-beta-D-manno-heptose 1-phosphate adenylyltransferase, EC 2.7.7.70
   ATP + D-Glycero-D-manno-heptose1-phosphate => PPi + ADP-D-glycero-D-manno-heptose  (cytosol)

18. ADP-D-glycero-D-manno-heptose 6-epimerase, EC 5.1.3.20
   ADP-D-glycero-D-manno-heptose => ADP-L-glycero-D-manno-heptose  (cytosol)